Prochlorococcus MED4 (NWBRaVE/p-hm2-amgs-in-med4): Ubiquinone and other terpenoid-quinone biosynthesis
Organism: Prochlorococcus marinus subsp. pastoris str. CCMP1986
9 reactions and 8 genes.

1. chorismate hydroxymutase (R01717)
   Chorismate → Isochorismate  (cytoplasm)
   Genes: COBRAProtein237 [PMM0607] and COBRAProtein67 [PMM0175] and COBRAProtein69 [PMM0177]

2. 2-succinyl-5-enolpyruvyl-6-hydroxy-3-cyclohexene-1-carboxylate synthase (R08165)
   2-Oxoglutarate + Isochorismate → CO2 + 2-Succinyl-5-enolpyruvyl-6-hydroxy-3-cyclohexene-1-carboxylate  (cytoplasm)
   Genes: COBRAProtein237 [PMM0607]

3. 2-succinyl-6-hydroxy-2,4-cyclohexadiene-1-carboxylate synthase (R08166)
   2-Succinyl-5-enolpyruvyl-6-hydroxy-3-cyclohexene-1-carboxylate → Pyruvate + (1R 6R)-6-Hydroxy-2-succinylcyclohexa-2 4-diene-1-carboxylate  (cytoplasm)
   Genes: COBRAProtein237 [PMM0607] and COBRAProtein69 [PMM0177]

4. (1R,6R)-6-hydroxy-2-succinylcyclohexa-2,4-diene-1-carboxylate hydrolyase (R04031)
   (1R 6R)-6-Hydroxy-2-succinylcyclohexa-2 4-diene-1-carboxylate → H2O + 2-Succinylbenzoate  (cytoplasm)
   Genes: COBRAProtein237 [PMM0607] and COBRAProtein67 [PMM0175] and COBRAProtein69 [PMM0177]

5. O-Succinylbenzoate:CoA ligase (R04030)
   ATP + CoA + 2-Succinylbenzoate → Diphosphate + AMP + 2-Succinylbenzoyl-CoA  (cytoplasm)
   Genes: COBRAProtein66 [PMM0174]

6. 4-(2-carboxyphenyl)-4-oxobutanoyl-CoA dehydratase (R07263)
   2-Succinylbenzoyl-CoA → H2O + 1_4-Dihydroxy-2-naphthoyl-CoA  (cytoplasm)
   Genes: COBRAProtein238 [PMM0608]

7. 1,4-dihydroxy-2-naphthoyl-CoA hydrolase (R07262)
   H2O + 1_4-Dihydroxy-2-naphthoyl-CoA → CoA + 1_4-Dihydroxy-2-naphthoate  (cytoplasm)
   Genes: COBRAProtein65 [PMM0173]

8. all-trans-polyprenyl diphosphate:1,4-dihydroxy-2-naphthoate polyprenyltransferase (R05617)
   1_4-Dihydroxy-2-naphthoate + all-trans-Octaprenyl diphosphate → CO2 + Diphosphate + 2-Demethylmenaquinone  (cytoplasm)
   Genes: COBRAProtein68 [PMM0176]

9. S-adenosyl-L-methione:demethylmenaquinone methyltransferase (R04993)
   S-Adenosyl-L-methionine + 2-Demethylmenaquinone ⇌ S-Adenosyl-L-homocysteine + Menaquinone  (cytoplasm)
   Genes: COBRAProtein166 [PMM0431]

Genes: COBRAProtein237, COBRAProtein67, COBRAProtein69, COBRAProtein66, COBRAProtein166, COBRAProtein68, COBRAProtein65, COBRAProtein238